One subsystem of Borkfalkia_sp904373255_corn_gapFilled_adapted (ParkinsonLab/Chicken_microbiome), a genome-scale metabolic model of an organism or community that the file does not name: 31 reactions and 3 genes.

1. Butyryl-[acyl-carrier protein]:malonyl-CoA C-acyltransferase(decarboxylating, oxoacyl- and enoyl-reducing), EC 2.3.1.85, 2.3.1.86
   H+ + NADH + But-2-enoyl-[acyl-carrier protein] => NAD + Butyryl-ACP  (cytosol)
   Genes: k141_134_13496_15025 or k141_161_1809_229

2. butyryl-[acyl-carrier protein]:malonyl-[acyl-carrier-protein] C-acyltransferase (decarboxylating), EC 2.3.1.179, 2.3.1.41
   H+ + Butyryl-ACP + Malonyl-acyl-carrierprotein- => CO2 + 3-Oxohexanoyl-[acp] + ACP  (cytosol)
   Genes: k141_134_13496_15025 or k141_161_1809_229 or k141_10_236_1465

3. acetyl-CoA:[acyl-carrier-protein] S-acetyltransferase, EC 2.3.1.85, 2.3.1.86
   Acetyl-CoA + ACP <=> CoA + Acetyl-ACP  (cytosol)
   Genes: k141_134_13496_15025 or k141_161_1809_229

4. Acyl-[acyl-carrier-protein]:malonyl-[acyl-carrier-protein] C-acyltransferase (decarboxylating), EC 2.3.1.179, 2.3.1.41
   H+ + Malonyl-acyl-carrierprotein- + Acetyl-ACP => CO2 + Acetoacetyl-ACP + ACP  (cytosol)
   Genes: k141_134_13496_15025 or k141_161_1809_229 or k141_10_236_1465

5. Dodecanoyl-[acyl-carrier protein]:malonyl-CoA C-acyltransferase(decarboxylating, oxoacyl- and enoyl-reducing), EC 2.3.1.85, 2.3.1.86
   H+ + NADH + (2E)-Dodecenoyl-[acp] => NAD + Dodecanoyl-ACP  (cytosol)
   Genes: k141_134_13496_15025 or k141_161_1809_229

6. dodecanoyl-[acyl-carrier-protein]:malonyl-[acyl-carrier-protein] C-acyltransferase (decarboxylating), EC 2.3.1.179, 2.3.1.41
   H+ + Dodecanoyl-ACP + Malonyl-acyl-carrierprotein- => CO2 + 3-oxotetradecanoyl-acp + ACP  (cytosol)
   Genes: k141_134_13496_15025 or k141_161_1809_229 or k141_10_236_1465

7. (3R)-3-Hydroxybutanoyl-[acyl-carrier-protein] hydro-lyase, EC 2.3.1.85, 2.3.1.86
   D-3-Hydroxyhexanoyl-[acp] <=> H2O + (2E)-Hexenoyl-[acp]  (cytosol)
   Genes: k141_134_13496_15025 or k141_161_1809_229

8. Hexanoyl-[acyl-carrier protein]:malonyl-CoA C-acyltransferase(decarboxylating, oxoacyl- and enoyl-reducing), EC 2.3.1.85, 2.3.1.86
   H+ + NADH + (2E)-Hexenoyl-[acp] => NAD + Hexanoyl-ACP  (cytosol)
   Genes: k141_134_13496_15025 or k141_161_1809_229

9. hexanoyl-[acyl-carrier protein]:malonyl-[acyl-carrier-protein] C-acyltransferase (decarboxylating), EC 2.3.1.179, 2.3.1.41
   H+ + Hexanoyl-ACP + Malonyl-acyl-carrierprotein- => CO2 + 3-oxooctanoyl-acp + ACP  (cytosol)
   Genes: k141_134_13496_15025 or k141_161_1809_229 or k141_10_236_1465

10. (3R)-3-Hydroxypalmitoyl-[acyl-carrier-protein] hydro-lyase, EC 2.3.1.85, 2.3.1.86
   R-3-hydroxypalmitoyl-acyl-carrierprotein- <=> H2O + (2E)-Hexadecenoyl-[acp]  (cytosol)
   Genes: k141_134_13496_15025 or k141_161_1809_229

11. Hexadecanoyl-[acyl-carrier protein]:malonyl-CoA C-acyltransferase(decarboxylating, oxoacyl- and enoyl-reducing), EC 2.3.1.85, 2.3.1.86
   H+ + NADH + (2E)-Hexadecenoyl-[acp] => NAD + hexadecanoyl-acp  (cytosol)
   Genes: k141_134_13496_15025 or k141_161_1809_229

12. (3R)-3-Hydroxybutanoyl-[acyl-carrier-protein] hydro-lyase, EC 2.3.1.85, 2.3.1.86
   (R)-3-Hydroxydecanoyl-[acyl-carrier protein] <=> H2O + (2E)-Decenoyl-[acp]  (cytosol)
   Genes: k141_134_13496_15025 or k141_161_1809_229

13. Decanoyl-[acyl-carrier protein]:malonyl-CoA C-acyltransferase(decarboxylating, oxoacyl- and enoyl-reducing), EC 2.3.1.85, 2.3.1.86
   H+ + NADH + (2E)-Decenoyl-[acp] => NAD + Decanoyl-ACP  (cytosol)
   Genes: k141_134_13496_15025 or k141_161_1809_229

14. Decanoyl-[acyl-carrier protein]:malonyl-[acyl-carrier-protein] C-acyltransferase (decarboxylating), EC 2.3.1.179, 2.3.1.41
   H+ + Decanoyl-ACP + Malonyl-acyl-carrierprotein- => CO2 + 3-oxododecanoyl-acp + ACP  (cytosol)
   Genes: k141_134_13496_15025 or k141_161_1809_229 or k141_10_236_1465

15. (3R)-3-Hydroxybutanoyl-[acyl-carrier-protein] hydro-lyase, EC 2.3.1.85, 2.3.1.86
   (R)-3-Hydroxyoctanoyl-[acyl-carrier protein] => H2O + (2E)-Octenoyl-[acp]  (cytosol)
   Genes: k141_134_13496_15025 or k141_161_1809_229

16. Octanoyl-[acyl-carrier protein]:malonyl-CoA C-acyltransferase(decarboxylating, oxoacyl- and enoyl-reducing), EC 2.3.1.85, 2.3.1.86
   H+ + NADH + (2E)-Octenoyl-[acp] => NAD + Octanoyl-ACP  (cytosol)
   Genes: k141_134_13496_15025 or k141_161_1809_229

17. Octanoyl-[acyl-carrier protein]:malonyl-[acyl-carrier-protein] C-acyltransferase (decarboxylating), EC 2.3.1.179, 2.3.1.41
   H+ + Octanoyl-ACP + Malonyl-acyl-carrierprotein- => CO2 + 3-oxodecanoyl-acp + ACP  (cytosol)
   Genes: k141_134_13496_15025 or k141_161_1809_229 or k141_10_236_1465

18. (3R)-3-Hydroxypalmitoyl-[acyl-carrier-protein] hydro-lyase, EC 2.3.1.85, 2.3.1.86
   HMA <=> H2O + (2E)-Tetradecenoyl-[acp]  (cytosol)
   Genes: k141_134_13496_15025 or k141_161_1809_229

19. Tetradecanoyl-[acyl-carrier protein]:malonyl-CoA C-acyltransferase(decarboxylating, oxoacyl- and enoyl-reducing), EC 2.3.1.85, 2.3.1.86
   H+ + NADH + (2E)-Tetradecenoyl-[acp] => NAD + Myristoyl-ACP  (cytosol)
   Genes: k141_134_13496_15025 or k141_161_1809_229

20. Tetradecanoyl-[acyl-carrier protein]:malonyl-[acyl-carrier-protein] C-acyltransferase (decarboxylating), EC 2.3.1.179, 2.3.1.41
   H+ + Myristoyl-ACP + Malonyl-acyl-carrierprotein- => CO2 + 3-oxohexadecanoyl-acp + ACP  (cytosol)
   Genes: k141_134_13496_15025 or k141_161_1809_229 or k141_10_236_1465

21. 3-oxoacyl-[acyl-carrier-protein] synthase (n-C12:1), EC 2.3.1.179, 2.3.1.41
   H+ + Malonyl-acyl-carrierprotein- + cis-dec-3-enoyl-[acyl-carrier protein] => CO2 + ACP + 3-oxo-cis-dodec-5-enoyl-[acyl-carrier protein]  (cytosol)
   Genes: k141_10_236_1465

22. 3-oxoacyl-[acyl-carrier-protein] synthase (n-C14:1), EC 2.3.1.179, 2.3.1.41
   H+ + Malonyl-acyl-carrierprotein- + cis-dodec-5-enoyl-[acyl-carrier protein] => CO2 + ACP + 3-oxo-cis-myristol-7-eoyl-[acyl-carrier protein]  (cytosol)
   Genes: k141_10_236_1465

23. 3-oxoacyl-[acyl-carrier-protein] synthase (n-C16:1), EC 2.3.1.179, 2.3.1.41
   H+ + Malonyl-acyl-carrierprotein- + Tetradecenoyl-ACP => CO2 + ACP + 3-oxo-cis-palm-9-eoyl-[acyl-carrier protein]  (cytosol)
   Genes: k141_10_236_1465

24. 3-oxoacyl-[acyl-carrier-protein] synthase (n-C18:0), EC 2.3.1.179, 2.3.1.41
   H+ + Malonyl-acyl-carrierprotein- + Palmitoyl-ACP => CO2 + ACP + 3-Oxooctadecanoyl-[acyl-carrier protein]  (cytosol)
   Genes: k141_10_236_1465

25. 3-oxoacyl-[acyl-carrier-protein] synthase (n-C18:1), EC 2.3.1.179, 2.3.1.41
   H+ + Malonyl-acyl-carrierprotein- + Hexadecenoyl-ACP => CO2 + ACP + 3-oxo-cis-vacc-11-enoyl-[acyl-carrier protein]  (cytosol)
   Genes: k141_10_236_1465

26. b-ketoacyl synthetase (Iso-C14:0), EC 2.3.1.179, 2.3.1.41
   12 H+ + 8 NADPH + 4 Malonyl-acyl-carrierprotein- + Iso-C6:0 ACP => 4 CO2 + 4 H2O + 8 NADP + 4 ACP + Iso-C14:0 ACP  (cytosol)
   Genes: k141_10_236_1465

27. b-ketoacyl synthetase (Iso-C15:0), EC 2.3.1.179, 2.3.1.41
   12 H+ + 8 NADPH + 4 Malonyl-acyl-carrierprotein- + Iso-C7:0 ACP => 4 CO2 + 4 H2O + 8 NADP + 4 ACP + iso-C15:0 ACP  (cytosol)
   Genes: k141_10_236_1465

28. b-ketoacyl synthetase (C15:0), EC 2.3.1.179, 2.3.1.41
   15 H+ + 10 NADPH + 5 Malonyl-acyl-carrierprotein- + Fatty Acid (n-C5:0 ACP) => 5 CO2 + 5 H2O + 10 NADP + 5 ACP + pentadecanoyl-ACP (n-C15:0ACP)  (cytosol)
   Genes: k141_10_236_1465

29. b-ketoacyl synthetase (Iso-C16:0), EC 2.3.1.179, 2.3.1.41
   15 H+ + 10 NADPH + 5 Malonyl-acyl-carrierprotein- + Iso-C6:0 ACP => 5 CO2 + 5 H2O + 10 NADP + 5 ACP + Iso-C16:0 ACP  (cytosol)
   Genes: k141_10_236_1465

30. b-ketoacyl synthetase (C17:0), EC 2.3.1.179, 2.3.1.41
   18 H+ + 12 NADPH + 6 Malonyl-acyl-carrierprotein- + Fatty Acid (n-C5:0 ACP) => 6 CO2 + 6 H2O + 12 NADP + 6 ACP + heptadecanoyl-ACP (n-C17:0ACP)  (cytosol)
   Genes: k141_10_236_1465

31. MALONYL-ACPDECARBOX-RXN, EC 2.3.1.179, 2.3.1.41
   H+ + Malonyl-acyl-carrierprotein- => CO2 + Acetyl-ACP  (cytosol)
   Genes: k141_10_236_1465

Genes: k141_134_13496_15025, k141_161_1809_229, k141_10_236_1465

Subsystem: streptorubin B biosynthesis